L-threonine degradation V in an organism or community that the file does not name
Subsystem of Mada106 (Talon-Jost/SynCom), a genome-scale metabolic model of an organism or community that the file does not name. It holds 5 reactions and 3 genes.

1. L-serine ammonia-lyase, EC 4.3.1.17, 4.2.1.13
   L-Serine => Pyruvate + NH3  (cytosol)
   Genes: gnl_DSMZ_unitig_0_quiver_consensus_2881972_2883156

2. L-threonine ammonia-lyase (2-oxobutanoate-forming), EC 4.3.1.19, 4.2.1.16
   L-Threonine => NH3 + 2-Oxobutyrate  (cytosol)
   Genes: gnl_DSMZ_unitig_0_quiver_consensus_2881972_2883156

3. 3-methyl-2-oxobutanoate:NAD+ oxidoreductase (CoA-mehtylpropanoylating), EC 1.2.1.25
   NAD + CoA + 3-Methyl-2-oxobutanoate => CO2 + NADH + Isobutyryl-CoA  (cytosol)
   Genes: gnl_DSMZ_unitig_0_quiver_consensus_1308890_1307508 and gnl_DSMZ_unitig_0_quiver_consensus_2817592_2816627

4. 4-methyl-2-oxopentanoate:NAD+ oxidoreductase (CoA-mehtylpropanoylating), EC 1.2.1.25
   NAD + CoA + 4MOP => CO2 + NADH + Isovaleryl-CoA  (cytosol)
   Genes: gnl_DSMZ_unitig_0_quiver_consensus_1308890_1307508 and gnl_DSMZ_unitig_0_quiver_consensus_2817592_2816627

5. (S)-3-methyl-2-oxopentanoate:NAD+ 2-oxidoreductase (CoA-methylbutanoylating), EC 1.2.1.25
   NAD + CoA + 3MOP => CO2 + NADH + 2-Methylbutyryl-CoA  (cytosol)
   Genes: gnl_DSMZ_unitig_0_quiver_consensus_1308890_1307508 and gnl_DSMZ_unitig_0_quiver_consensus_2817592_2816627